De Novo Triacylglycerol Biosynthesis TG(18:1(9Z)/18:1(11Z)/18:1(9Z)) (SMP0016070, PW016945)

Organism: Homo sapiens
Category: Metabolic

Reactions and transport:
1. NADH + Dihydroxyacetone phosphate + Hydrogen Ion => NAD + Glycerol 3-phosphate; enzyme: Glycerol-3-phosphate dehydrogenase [NAD(+)], cytoplasmic (GPD1)
2. Oleoyl-CoA + Glycerol 3-phosphate => Coenzyme A + LPA(18:1(9Z)/0:0); enzyme: Glycerol-3-phosphate acyltransferase 1, mitochondrial (GPAM)
3. LPA(18:1(9Z)/0:0) + cis-Vaccenoyl-CoA => Coenzyme A + PA(18:1(9Z)/18:1(11Z)); enzyme: 1-acyl-sn-glycerol-3-phosphate acyltransferase alpha (AGPAT1)
4. Water + PA(18:1(9Z)/18:1(11Z)) => DG(18:1(9Z)/18:1(11Z)/0:0) + Phosphate; enzyme: Phosphatidate phosphatase LPIN1 (LPIN1)
5. DG(18:1(9Z)/18:1(11Z)/0:0) + Oleoyl-CoA => Coenzyme A + TG(18:1(9Z)/18:1(11Z)/18:1(9Z))[iso3]; enzyme: Diacylglycerol O-acyltransferase 1 (DGAT1)

Linked pathways:
Glycolysis via Dihydroxyacetone phosphate

Proteins:
Glycerol-3-phosphate acyltransferase 1, mitochondrial (GPAM, Q9HCL2); Glycerol-3-phosphate dehydrogenase [NAD(+)], cytoplasmic (GPD1, P21695); 1-acyl-sn-glycerol-3-phosphate acyltransferase alpha (AGPAT1, Q99943); Diacylglycerol O-acyltransferase 1 (DGAT1, O75907); Phosphatidate phosphatase LPIN1 (LPIN1, Q14693)

Metabolites:
Coenzyme A; DG(18:1(9Z)/18:1(11Z)/0:0); Dihydroxyacetone phosphate; Glycerol 3-phosphate; Hydrogen Ion; LPA(18:1(9Z)/0:0); NAD; NADH; Oleoyl-CoA; PA(18:1(9Z)/18:1(11Z)); Phosphate; TG(18:1(9Z)/18:1(11Z)/18:1(9Z))[iso3]; Water; cis-Vaccenoyl-CoA

Summary:
A triglyceride (TG, triacylglycerol, TAG, or triacylglyceride) is an ester derived from glycerol and three fatty acids. Triglycerides are the main constituents of body fat in humans and other animals, as well as vegetable fat. They are also present in the blood to enable the bidirectional transference of adipose fat and blood glucose from the liver, and are a major component of human skin oils. (Wikipedia) De novo biosynthesis of triglycerides is also known as the phosphatidic acid pathway, and it is mainly associated with the liver and adipose tissue. All membrane-localized enzymes are coloured dark green in the image. First, dihydroxyacetone phosphate (or glycerone phosphate) from glycolysis is used by the cytosolic enzyme glycerol-3-phosphate dehydrogenase [NAD(+)] to synthesize sn-glycerol 3-phosphate. Second, the mitochondrial outer membrane enzyme glycerol-3-phosphate acyltransferase esterifies an acyl-group to the sn-1 position of sn-glycerol 3-phosphate to form 1-acyl-sn-glycerol 3-phosphate (lysophosphatidic acid or LPA). The next three steps are localized to the endoplasmic reticulum membrane. The enzyme 1-acyl-sn-glycerol-3-phosphate acyltransferase converts LPA into phosphatidic acid (1,2-diacyl-sn-glycerol 3-phosphate) by esterifying an acyl-group to the sn-2 position of the glycerol backbone. Next, magnesium-dependent phosphatidate phosphatase catalyzes the conversion of phosphatidic acid into diacylglycerol. Last, the enzyme diacylglycerol O-acyltransferase synthesizes triacylglycerol from diacylglycerol and a fatty acyl-CoA.

References:
PMID 18238778, PMID 21873652, PMID 16214399, PMID 8944226, PMID 24549054, PMID 7772607, PMID 14702039, PMID 17974005